Transport, Outer Membrane Porin in an organism or community that the file does not name
Subsystem of NT5074 (franciscozorrilla/melanie_screen_GEMs), a genome-scale metabolic model of an organism or community that the file does not name. It holds 138 reactions and 3 genes.
The model file names no subsystems; reactions are grouped by the subsystem or pathway that their identifiers have in BiGG, VMH, KEGG or MetaCyc, so a group may be only a fragment of its pathway.

1. 23cAMP transport via diffusion (extracellular to periplasm) (23CAMPtex)
   2',3'-Cyclic AMP [extracellular space] <-> 2',3'-Cyclic AMP [periplasm]

2. 23cCMP transport via diffusion (extracellular to periplasm) (23CCMPtex)
   2',3'-Cyclic CMP [extracellular space] <-> 2',3'-Cyclic CMP [periplasm]

3. 23cGMP transport via diffusion (extracellular to periplasm) (23CGMPtex)
   2',3'-Cyclic GMP [extracellular space] <-> 2',3'-Cyclic GMP [periplasm]

4. 23cUMP transport via diffusion (extracellular to periplasm) (23CUMPtex)
   2',3'-Cyclic UMP [extracellular space] <-> 2',3'-Cyclic UMP [periplasm]

5. 3AMP transport via diffusion (extracellular to periplasm) (3AMPtex)
   3'-AMP [extracellular space] <-> 3'-AMP [periplasm]

6. 3CMP transport via diffusion (extracellular to periplasm) (3CMPtex)
   3'-cmp [extracellular space] <-> 3'-cmp [periplasm]

7. 3 hydroxyphenylacetic acid transport via diffusion extracellular to periplasm (3hoxpactex)
   3 Hydroxyphenylacetic acid [extracellular space] <-> 3 Hydroxyphenylacetic acid [periplasm]
   Genes: NZ_CP050956_1_945

8. LalaDgluMdap (tripeptide) transport via diffusion (extracellular to periplasm) (3PEPTtex)
   L-alanine-D-glutamate-meso-2,6-diaminoheptanedioate [extracellular space] <-> L-alanine-D-glutamate-meso-2,6-diaminoheptanedioate [periplasm]

9. 3UMP transport via diffusion (extracellular to periplasm) (3UMPtex)
   3'-UMP [extracellular space] <-> 3'-UMP [periplasm]

10. 4-hydroxy-benzyl alcohol transport via diffusion (extracellular to periplasm) (4HBAtex)
   4-Hydroxy-benzyl alcohol [extracellular space] <-> 4-Hydroxy-benzyl alcohol [periplasm]
   Genes: NZ_CP050956_1_3680

11. LalaDgluMdapDala (pentapeptide) transport via diffusion (extracellular to periplasm) (4PEPTtex)
   L-alanine-D-glutamate-meso-2,6-diaminoheptanedioate-D-alanine [extracellular space] <-> L-alanine-D-glutamate-meso-2,6-diaminoheptanedioate-D-alanine [periplasm]

12. 5-Dehydro-D-gluconate transport via diffusion (extracellular to periplasm) (5DGLCNtex)
   5-Dehydro-D-gluconate [extracellular space] <-> 5-Dehydro-D-gluconate [periplasm]

13. N-Acetyl-D-glucosamine transport via diffusion (extracellular to periplasm) (ACGAtex)
   N-Acetyl-D-glucosamine [extracellular space] <-> N-Acetyl-D-glucosamine [periplasm]

14. O-Acetyl-L-serine transport via diffusion (extracellular to periplasm) (ACSERtex)
   O-Acetyl-L-serine [extracellular space] <-> O-Acetyl-L-serine [periplasm]

15. Acetate transport via diffusion (extracellular to periplasm) (ACtex)
   Acetate [extracellular space] <-> Acetate [periplasm]
   Genes: NZ_CP050956_1_3680

16. Adenine transport via diffusion (extracellular to periplasm) (ADEtex)
   Adenine [extracellular space] <-> Adenine [periplasm]

17. Agmatine transport via diffusion (extracellular to periplasm) (AGMtex)
   Agmatine [extracellular space] <-> Agmatine [periplasm]

18. D-alanyl-D-alanine (DalaDala) transport via diffusion (extracellular to periplasm) (ALAALAtex)
   D-Alanyl-D-alanine [extracellular space] <-> D-Alanyl-D-alanine [periplasm]

19. L-alanine transport via diffusion (extracellular to periplasm) (ALAtex)
   L-Alanine [extracellular space] <-> L-Alanine [periplasm]

20. GlcNAc-anhMurNAc transport via diffusion (extracellular to periplasm) (ANHGMtex)
   N-Acetyl-D-glucosamine(anhydrous)N-Acetylmuramic acid [extracellular space] <-> N-Acetyl-D-glucosamine(anhydrous)N-Acetylmuramic acid [periplasm]

21. L-arginine transport via diffusion (extracellular to periplasm) (ARGtex)
   L-Arginine [extracellular space] <-> L-Arginine [periplasm]

22. L-asparagine transport via diffusion (extracellular to periplasm) (ASNtex)
   L-Asparagine [extracellular space] <-> L-Asparagine [periplasm]

23. Arsenite transport via diffusion (extracellular to periplasm) (ASO3tex)
   Arsenite [extracellular space] <-> Arsenite [periplasm]

24. L-aspartate transport via diffusion (extracellular to periplasm) (ASPtex)
   L-Aspartate [extracellular space] <-> L-Aspartate [periplasm]

25. Butanesulfonate transport via diffusion (extracellular to periplasm) (BUTSO3tex)
   Butanesulfonate [extracellular space] <-> Butanesulfonate [periplasm]
   Genes: NZ_CP050956_1_3680

26. Butyrate transport via diffusion (extracellular to periplasm) (BUTtex)
   Butyrate (n-C4:0) [extracellular space] <-> Butyrate (n-C4:0) [periplasm]
   Genes: NZ_CP050956_1_3680

27. Calcium (Ca+2) transport via diffusion (extracellular to periplasm) (CA2tex), EC 3.6.3.8
   Calcium [extracellular space] <-> Calcium [periplasm]
   Genes: NZ_CP050956_1_3680

28. Cadmium (Cd+2) transport via diffusion (extracellular to periplasm) (CD2tex)
   Cadmium [extracellular space] <-> Cadmium [periplasm]
   Genes: NZ_CP050956_1_3680

29. L-Cysteinylglycine transport via diffusion (extracellular to periplasm) (CGLYtex)
   Cys-Gly [extracellular space] <-> Cys-Gly [periplasm]

30. Citrate transport via diffusion (extracellular to periplasm) (CITtex)
   Citrate [extracellular space] <-> Citrate [periplasm]

31. Cellobiose transport transport via diffusion extracellular to periplasm (CLBtex)
   Cellobiose [extracellular space] <-> Cellobiose [periplasm]
   Genes: NZ_CP050956_1_945

32. Cellobiose transport via permease (CLBtpp)
   Cellobiose [periplasm] -> Cellobiose [cytosol]

33. Chloride (Cl-1) transport via diffusion (extracellular to periplasm) (CLtex)
   Chloride [extracellular space] <-> Chloride [periplasm]
   Genes: NZ_CP050956_1_3680

34. Chloramphenicol transport via diffusion (extracellular to periplasm) (CMtex)
   Chloramphenicol [extracellular space] <-> Chloramphenicol [periplasm]

35. CO2 transport via diffusion (extracellular to periplasm) (CO2tex)
   CO2 [extracellular space] <-> CO2 [periplasm]
   Genes: NZ_CP050956_1_3680

36. Cobalt (Co+2) transport via diffusion (extracellular to periplasm) (COBALT2tex)
   Co2+ [extracellular space] <-> Co2+ [periplasm]
   Genes: NZ_CP050956_1_3680

37. L-carnitine transport via diffusion (extracellular to periplasm) (CRNtex)
   L-Carnitine [extracellular space] <-> L-Carnitine [periplasm]

38. Copper (Cu+2) transport via diffusion (extracellular to periplasm) (CU2tex)
   Cu2+ [extracellular space] <-> Cu2+ [periplasm]
   Genes: NZ_CP050956_1_3680

39. Copper (Cu+1) transport via diffusion (extracellular to periplasm) (CUtex)
   Cu+ [extracellular space] <-> Cu+ [periplasm]
   Genes: NZ_CP050956_1_3680

40. L-cysteine transport via diffusion (extracellular to periplasm) (CYStex)
   L-Cysteine [extracellular space] <-> L-Cysteine [periplasm]

41. Cytidine transport via diffusion (extracellular to periplasm) (CYTDtex)
   Cytidine [extracellular space] <-> Cytidine [periplasm]

42. D-Alanine transport via diffusion (extracellular to periplasm) (DALAtex)
   D-Alanine [extracellular space] <-> D-Alanine [periplasm]

43. D-arabinose transport via diffusion (extracellular to periplasm) (DARBtex)
   D Arabinose [extracellular space] <-> D Arabinose [periplasm]
   Genes: NZ_CP050956_1_945

44. Decanoate transport via diffusion (extracellular to periplasm) (DCAtex)
   Decanoate (n-C10:0) [extracellular space] <-> Decanoate (n-C10:0) [periplasm]

45. Doxorubicin transport via diffusion (extracellular to periplasm) (DOXRBCNtex)
   Doxorubicin [extracellular space] <-> Doxorubicin [periplasm]

46. Ethanolamine transport via diffusion (extracellular) (ETHAtex)
   Ethanolamine [extracellular space] <-> Ethanolamine [periplasm]

47. Ethanesulfonate transport via diffusion (extracellular to periplasm) (ETHSO3tex)
   Ethanesulfonate [extracellular space] <-> Ethanesulfonate [periplasm]
   Genes: NZ_CP050956_1_3680

48. Ethanol transport via diffusion (extracellular to periplasm) (ETOHtex)
   Ethanol [extracellular space] <-> Ethanol [periplasm]
   Genes: NZ_CP050956_1_3680

49. Iron (II) transport via diffusion (extracellular to periplasm) (FE2tex)
   Fe2+ [extracellular space] <-> Fe2+ [periplasm]
   Genes: NZ_CP050956_1_3680

50. Iron (III) transport via diffusion (extracellular to periplasm) (FE3tex)
   Fe3+ [extracellular space] <-> Fe3+ [periplasm]
   Genes: NZ_CP050956_1_3680

51. Formate transport via diffusion (extracellular to periplasm) (FORtex)
   Formate [extracellular space] <-> Formate [periplasm]
   Genes: NZ_CP050956_1_3680

52. D-fructose transport via diffusion (extracellular to periplasm) (FRUtex)
   D-Fructose [extracellular space] <-> D-Fructose [periplasm]

53. L-fucose transport via diffusion (extracellular to periplasm) (FUCtex)
   L-Fucose [extracellular space] <-> L-Fucose [periplasm]

54. Fumarate transport via diffusion (extracellular to periplasm) (FUMtex)
   Fumarate [extracellular space] <-> Fumarate [periplasm]

55. Fusidic acid transport via diffusion (extracellular to periplasm) (FUSAtex)
   Fusidic acid [extracellular space] <-> Fusidic acid [periplasm]

56. Glycero-3-phosphocholine transport via diffusion (extracellular to periplasm) (G3PCtex)
   Sn-Glycero-3-phosphocholine [extracellular space] <-> Sn-Glycero-3-phosphocholine [periplasm]

57. Glycero-3-phosphoethanolamine transport via diffusion (extracellular to periplasm) (G3PEtex)
   Sn-Glycero-3-phosphoethanolamine [extracellular space] <-> Sn-Glycero-3-phosphoethanolamine [periplasm]

58. Glycerophoglycerol transport via diffusion (extracellular to periplasm) (G3PGtex)
   Glycerophosphoglycerol [extracellular space] <-> Glycerophosphoglycerol [periplasm]

59. Galactitol transport via diffusion (extracellular to periplasm) (GALTtex)
   Galactitol [extracellular space] <-> Galactitol [periplasm]

60. D-galacturonate transport via diffusion (extracellular to periplasm) (GALURtex)
   D-Galacturonate [extracellular space] <-> D-Galacturonate [periplasm]
   Genes: NZ_CP050956_1_3680

61. D-glucosamine transport via diffusion (extracellular to periplasm) (GAMtex)
   D-Glucosamine [extracellular space] <-> D-Glucosamine [periplasm]

62. Gamma-butyrobetaine transport via diffusion (extracellular to periplasm) (GBBTNtex)
   Gamma-butyrobetaine [extracellular space] <-> Gamma-butyrobetaine [periplasm]

63. D-glucuronat transport via diffusion (extracellular to periplasm) (GLCURtex)
   D-Glucuronate [extracellular space] <-> D-Glucuronate [periplasm]
   Genes: NZ_CP050956_1_3680

64. L-glutamine transport via diffusion (extracellular to periplasm) (GLNtex)
   L-Glutamine [extracellular space] <-> L-Glutamine [periplasm]

65. Glycerol-2-phosphate transport via diffusion (extracellular to periplasm) (GLYC2Ptex)
   Glycerol 2-phosphate [extracellular space] <-> Glycerol 2-phosphate [periplasm]

66. Glycerol-3-phosphate transport via diffusion (extracellular to periplasm) (GLYC3Ptex)
   Glycerol 3-phosphate [extracellular space] <-> Glycerol 3-phosphate [periplasm]

67. Glycerol transport via diffusion (extracellular to periplasm) (GLYCtex)
   Glycerol [extracellular space] <-> Glycerol [periplasm]
   Genes: NZ_CP050956_1_3680

68. Guanosine transport via diffusion (extracellular to periplasm) (GSNtex)
   Guanosine [extracellular space] <-> Guanosine [periplasm]

69. Glutathione transport via diffusion (extracellular to periplasm) (GTHRDtex)
   Reduced glutathione [extracellular space] <-> Reduced glutathione [periplasm]

70. H2O transport via diffusion (extracellular to periplasm) (H2Otex)
   H2O [extracellular space] <-> H2O [periplasm]
   Genes: NZ_CP050956_1_2269 or NZ_CP050956_1_3680 (can also be spontaneous)

71. H2s transport via diffusion (extracellular to periplasm) (H2Stex)
   Hydrogen sulfide [extracellular space] <-> Hydrogen sulfide [periplasm]

72. Hydrogen transport via diffusion (extracellular to periplasm) (H2tex)
   H2 [extracellular space] <-> H2 [periplasm]
   Genes: NZ_CP050956_1_3680

73. L-histidine transport via diffusion (extracellular to periplasm) (HIStex)
   L-Histidine [extracellular space] <-> L-Histidine [periplasm]

74. Proton transport via diffusion (extracellular to periplasm) (Htex)
   H+ [extracellular space] <-> H+ [periplasm]
   Genes: NZ_CP050956_1_3680

75. Hexanoate transport via diffusion (extracellular to periplasm) (HXAtex)
   Hexanoate (n-C6:0) [extracellular space] <-> Hexanoate (n-C6:0) [periplasm]

76. Hypoxanthine transport via diffusion (extracellular to periplasm) (HYXNtex)
   Hypoxanthine [extracellular space] <-> Hypoxanthine [periplasm]
   Genes: NZ_CP050956_1_3680

77. L-idonate transport via diffusion (extracellular to periplasm) (IDONtex)
   L-Idonate [extracellular space] <-> L-Idonate [periplasm]

78. L-isoleucine transport via diffusion (extracellular to periplasm) (ILEtex)
   L-Isoleucine [extracellular space] <-> L-Isoleucine [periplasm]
   Genes: NZ_CP050956_1_3680

79. Indole transport via diffusion (extracellular to periplasm) (INDOLEtex)
   Indole [extracellular space] <-> Indole [periplasm]

80. Isethionate transport via diffusion (extracellular to periplasm) (ISETACtex)
   Isethionic acid [extracellular space] <-> Isethionic acid [periplasm]
   Genes: NZ_CP050956_1_3680

81. Potassium transport via diffusion (extracellular to periplasm) (Ktex)
   Potassium [extracellular space] <-> Potassium [periplasm]
   Genes: NZ_CP050956_1_3680

82. L-alanyl-D-glutamate transport via diffusion (extracellular to periplasm) (LALADGLUtex)
   L-alanine-D-glutamate [extracellular space] <-> L-alanine-D-glutamate [periplasm]

83. L-alanyl-L-glutamate transport via diffusion (extracellular to periplasm) (LALALGLUtex)
   L-alanine-L-glutamate [extracellular space] <-> L-alanine-L-glutamate [periplasm]

84. Lactose transport via diffusion (extracellular to periplasm) (LCTStex)
   Lactose [extracellular space] <-> Lactose [periplasm]

85. L-leucine transport via diffusion (extracellular to periplasm) (LEUtex)
   L-Leucine [extracellular space] <-> L-Leucine [periplasm]
   Genes: NZ_CP050956_1_3680

86. Lipoate transport via diffusion (extracellular to periplasm) (LIPOtex)
   Lipoate [extracellular space] <-> Lipoate [periplasm]

87. L-lysine transport via diffusion (extracellular to periplasm) (LYStex)
   L-Lysine [extracellular space] <-> L-Lysine [periplasm]
   Genes: NZ_CP050956_1_3680

88. L-Lyxose transport via diffusion (extracellular to periplasm) (LYXtex)
   L-Lyxose [extracellular space] <-> L-Lyxose [periplasm]

89. Malate transport via diffusion (extracellular to periplasm) (MALtex)
   L-Malate [extracellular space] <-> L-Malate [periplasm]

90. Melibiose transport via diffusion (extracellular to periplasm) (MELIBtex)
   Melibiose [extracellular space] <-> Melibiose [periplasm]

91. Methanol transport via diffusion (extracellular to periplasm) (MEOHtex)
   Methanol [extracellular space] <-> Methanol [periplasm]
   Genes: NZ_CP050956_1_3680

92. L-methionine transport via diffusion (extracellular to periplasm) (METtex)
   L-Methionine [extracellular space] <-> L-Methionine [periplasm]

93. Magnesium (Mg+2) transport via diffusion (extracellular to periplasm) (MG2tex)
   Magnesium [extracellular space] <-> Magnesium [periplasm]
   Genes: NZ_CP050956_1_3680

94. Minocycline transport via diffusion (extracellular to periplasm) (MINCYCtex)
   Minocycline [extracellular space] <-> Minocycline [periplasm]

95. Manganese (Mn+2) transport via diffusion (extracellular to periplasm) (MNtex)
   Mn2+ [extracellular space] <-> Mn2+ [periplasm]
   Genes: NZ_CP050956_1_3680

96. Molybdate transport via diffusion (extracellular to periplasm) (MOBDtex)
   Molybdate [extracellular space] <-> Molybdate [periplasm]
   Genes: NZ_CP050956_1_3680

97. Methanesulfonate transport via diffusion (extracellular to periplasm) (MSO3tex)
   Methanesulfonate [extracellular space] <-> Methanesulfonate [periplasm]
   Genes: NZ_CP050956_1_3680

98. Nitrious oxide transport via diffusion (extracellular to periplasm) (N2Otex)
   Nitrous oxide [extracellular space] <-> Nitrous oxide [periplasm]

99. Nicotinic acid transport via diffusion (extracellular to periplasm) (NACtex)
   Nicotinate [extracellular space] <-> Nicotinate [periplasm]

100. Sodium transport via diffusion (extracellular to periplasm) (NAtex)
   Sodium [extracellular space] <-> Sodium [periplasm]
   Genes: NZ_CP050956_1_3680

101. Ammonia transport via diffusion (extracellular to periplasm) (NH4tex)
   Ammonium [extracellular space] <-> Ammonium [periplasm]
   Genes: NZ_CP050956_1_3680 (can also be spontaneous)

102. Nickel transport via diffusion (extracellular to periplasm) (NI2tex)
   Nickel [extracellular space] <-> Nickel [periplasm]
   Genes: NZ_CP050956_1_3680

103. NMN transport via diffusion (extracellular to periplasm) (NMNtex)
   NMN [extracellular space] <-> NMN [periplasm]

104. Nitrite transport via diffusion (extracellular to periplasm) (NO2tex)
   Nitrite [extracellular space] <-> Nitrite [periplasm]
   Genes: NZ_CP050956_1_3680

105. Nitrate transport via diffusion (extracellular to periplasm) (NO3tex)
   Nitrate [extracellular space] <-> Nitrate [periplasm]
   Genes: NZ_CP050956_1_3680

106. Nitric oxide transport via diffusion (extracellular to periplasm) (NOtex)
   Nitric oxide [extracellular space] <-> Nitric oxide [periplasm]

107. Octanoate transport via diffusion (extracellular to periplasm) (OCTAtex)
   Octanoate (n-C8:0) [extracellular space] <-> Octanoate (n-C8:0) [periplasm]

108. Ornithine transport via diffusion (extracellular to periplasm) (ORNtex)
   Ornithine [extracellular space] <-> Ornithine [periplasm]

109. Phosphate transport via diffusion (extracellular to periplasm) (PItex)
   Phosphate [extracellular space] <-> Phosphate [periplasm]
   Genes: NZ_CP050956_1_3680

110. Pantothenate transport via diffusion (extracellular to periplasm) (PNTOtex)
   (R)-Pantothenate [extracellular space] <-> (R)-Pantothenate [periplasm]

111. Propionate transport via diffusion (PPAtex)
   Propionate (n-C3:0) [extracellular space] <-> Propionate (n-C3:0) [periplasm]
   Genes: NZ_CP050956_1_3680

112. L-Prolinylglycine transport via diffusion (extracellular to periplasm) (PROGLYtex)
   L-Prolinylglycine [extracellular space] <-> L-Prolinylglycine [periplasm]

113. L-proline transport via diffusion (extracellular to periplasm) (PROtex)
   L-Proline [extracellular space] <-> L-Proline [periplasm]

114. Putrescine transport via diffusion (extracellular to periplasm) (PTRCtex)
   Putrescine [extracellular space] <-> Putrescine [periplasm]

115. Pyridoxamine transport via diffusion (extracellular) (PYDAMtex)
   Pyridoxamine [extracellular space] <-> Pyridoxamine [periplasm]

116. Pyruvate transport via diffusion (extracellular to periplasm) (PYRtex)
   Pyruvate [extracellular space] <-> Pyruvate [periplasm]
   Genes: NZ_CP050956_1_3680

117. Ribose 5-phosphate transport via diffusion (extracellular to periplasm) (R5Ptex)
   Alpha-D-Ribose 5-phosphate [extracellular space] <-> Alpha-D-Ribose 5-phosphate [periplasm]

118. Raffinose transport transport via diffusion extracellular to periplasm (RAFFtex)
   Raffinose [extracellular space] <-> Raffinose [periplasm]
   Genes: NZ_CP050956_1_945

119. Ribose transport via diffusion (extracellular to periplasm) (RIBtex)
   D-Ribose [extracellular space] <-> D-Ribose [periplasm]

120. L-rhamnose transport via diffusion (extracellular to periplasm) (RMNtex)
   L-Rhamnose [extracellular space] <-> L-Rhamnose [periplasm]

121. Salmochelin SX via diffusion extracellular to periplasm (SALCHSXtex)
   Salmochelin-SX [extracellular space] <-> Salmochelin-SX [periplasm]

122. L-serine transport via diffusion (extracellular to periplasm) (SERtex)
   L-Serine [extracellular space] <-> L-Serine [periplasm]

123. Sulfite transport via diffusion (extracellular to periplasm) (SO3tex)
   Sulfite [extracellular space] <-> Sulfite [periplasm]
   Genes: NZ_CP050956_1_3680

124. Sulfate transport via diffusion (extracellular to periplasm) (SO4tex)
   Sulfate [extracellular space] <-> Sulfate [periplasm]
   Genes: NZ_CP050956_1_3680

125. Succinate transport via diffusion (extracellular to periplasm) (SUCCtex)
   Succinate [extracellular space] <-> Succinate [periplasm]

126. Sulfoaceate transport via diffusion (extracellular to periplasm) (SULFACtex)
   Sulfoacetate [extracellular space] <-> Sulfoacetate [periplasm]
   Genes: NZ_CP050956_1_3680

127. D-tartrate transport via diffusion (extracellular to periplasm) (TARTRDtex)
   D-tartrate [extracellular space] <-> D-tartrate [periplasm]

128. Taurine transport via diffusion (extracellular to periplasm) (TAURtex)
   Taurine [extracellular space] <-> Taurine [periplasm]
   Genes: NZ_CP050956_1_3680

129. Thiamine transport via diffusion (extracellular to periplasm) (THMtex)
   Thiamin [extracellular space] <-> Thiamin [periplasm]

130. Trimethylamine N-oxide transport via diffusion (extracellular to periplasm) (TMAOtex)
   Trimethylamine N-oxide [extracellular space] <-> Trimethylamine N-oxide [periplasm]

131. Trimethylamine transport via diffusion (extracellular to periplasm) (TMAtex)
   Trimethylamine [extracellular space] <-> Trimethylamine [periplasm]

132. Thiosulfate transport via diffusion (extracellular to periplasm) (TSULtex)
   Thiosulfate [extracellular space] <-> Thiosulfate [periplasm]
   Genes: NZ_CP050956_1_3680

133. Tetracycline transport via diffusion (extracellular to periplasm) (TTRCYCtex)
   Tetracycline [extracellular space] <-> Tetracycline [periplasm]

134. L-valine transport via diffusion (extracellular to periplasm) (VALtex)
   L-Valine [extracellular space] <-> L-Valine [periplasm]
   Genes: NZ_CP050956_1_3680

135. Xanthine transport via diffusion (extracellular to periplasm) (XANtex)
   Xanthine [extracellular space] <-> Xanthine [periplasm]

136. D-xylose transport via diffusion (extracellular to periplasm) (XYLtex)
   D-Xylose [extracellular space] <-> D-Xylose [periplasm]

137. L-xylulose transport via diffusion (extracellular to periplasm) (XYLUtex)
   L-Xylulose [extracellular space] <-> L-Xylulose [periplasm]

138. Zinc (Zn+2) transport via diffusion (extracellular to periplasm) (Zn2tex)
   Zinc [extracellular space] <-> Zinc [periplasm]
   Genes: NZ_CP050956_1_3680